# Triacylglycerol Degradation TG(18:2(9Z,12Z)/18:3(9Z,12Z,15Z)/20:1(11Z)) (SMP0013124, PW013988)

Organism: Arabidopsis thaliana
Category: Metabolic

## Summary
In higher plants, the primary seed storage reserve is triacylglycerol rather than carbohydrates. Thus, triacylglycerol degradation is an important pathway from which plants obtain energy for growth. First, triacylglycerol lipase, an enzyme localized to the oil body (storage vacuole) membrane, catalyzes the conversion of a triglyceride into a 1,2-diglyceride. Second, the predicted enzyme diglyceride lipase (coloured orange in the image) is theorized to catalyze the conversion of a 1,2-diglyceride iinto a 2-acylglycerol. Third, a 2-acylglycerol is spontaneously converted into a 1-monoglyceride. Fourth, acylhydrolase catalyzes the conversion of a 1-monoglyceride into glycerol. Fifth, glycerol kinase catalyzes the conversion of glycerol into glycerol 3-phosphate. Sixth, glycerol-3-phosphate dehydrogenase (coloured dark green in the image), localized to the mitochondrial inner membrane, catalyzes the conversion of glycerol 3-phosphate into glycerone phosphate.

## Reactions
1. Water + TG(18:2(9Z,12Z)/18:3(9Z,12Z,15Z)/20:1(11Z)) => DG(18:2(9Z,12Z)/18:3(9Z,12Z,15Z)/0:0) + Hydrogen Ion + 11Z-Eicosenoic acid; catalyst: triacylglycerol lipase (SDP1); EC 3.1.1.3
2. Water + DG(18:2(9Z,12Z)/18:3(9Z,12Z,15Z)/0:0) => Linoleic acid + MG(0:0/18:3(9Z,12Z,15Z)/0:0) + Hydrogen Ion; catalyst: diglyceride lipase (?); EC 3.1.1.34/3.1.1.79
3. MG(0:0/18:3(9Z,12Z,15Z)/0:0) => MG(18:3(9Z,12Z,15Z)/0:0/0:0); spontaneous
4. Water + MG(18:3(9Z,12Z,15Z)/0:0/0:0) => Glycerol + Alpha-Linolenic acid + Hydrogen Ion; catalyst: acylhydrolase (DSEL); EC 3.1.1.23
5. Glycerol + Adenosine triphosphate <=> Adenosine diphosphate + Hydrogen Ion + Glycerol 3-phosphate; catalyst: glycerol kinase (NHO1); EC 2.7.1.30
6. Transport: Glycerol 3-phosphate [Cytosol] => Glycerol 3-phosphate [Mitochondrial Inner Membrane]; transporter: glycerol 3-phosphate transporter (?)
7. Glycerol 3-phosphate + an electron-transfer quinone => Glycerone phosphate + electron-transfer quinol; catalyst: glycerol-3-phosphate dehydrogenase (SDP6); EC 1.1.5.3

## Linked pathways
diacylglycerol and triacylglycerol biosynthesis via TG(18:2(9Z,12Z)/18:3(9Z,12Z,15Z)/20:1(11Z))

## Proteins
glycerol kinase (NHO1, Q9M8L4); acylhydrolase (DSEL, O49523); glycerol 3-phosphate transporter (?, Z0Z000); glycerol-3-phosphate dehydrogenase (SDP6, Q9SS48); diglyceride lipase (?, Z0Z000); triacylglycerol lipase (SDP1, Q9LZA6)

## Metabolites
11Z-Eicosenoic acid; Adenosine diphosphate; Adenosine triphosphate; Alpha-Linolenic acid; DG(18:2(9Z,12Z)/18:3(9Z,12Z,15Z)/0:0); Glycerol; Glycerol 3-phosphate; Glycerone phosphate; Hydrogen Ion; Linoleic acid; MG(0:0/18:3(9Z,12Z,15Z)/0:0); MG(18:3(9Z,12Z,15Z)/0:0/0:0); TG(18:2(9Z,12Z)/18:3(9Z,12Z,15Z)/20:1(11Z)); Water; an electron-transfer quinone; electron-transfer quinol

## References
PMID 22303259, PMID 21477884, PMID 14756771, PMID 12586344